L-lysine biosynthesis VI in Phycisphaera mikurensis
Subsystem of Phycisphaera-mikurensis (paromita98/RECONSTRUCTION-OF-GENOME-SCALE-METABOLIC-MODEL), a genome-scale metabolic model of Phycisphaera mikurensis. It holds 8 reactions and 3 genes.

1. ATP:L-aspartate 4-phosphotransferase, EC 2.7.2.4
   ATP + L-Aspartate ⇌ ADP + 4-Phospho-L-aspartate  (cytosol)

2. L-Aspartate-4-semialdehyde:NADP+ oxidoreductase (phosphorylating), EC 1.2.1.11
   Phosphate + NADP + L-Aspartate4-semialdehyde ⇌ H+ + NADPH + 4-Phospho-L-aspartate  (cytosol)
   Genes: NC_017080_1_427181_426087

3. L-Aspartate-4-semialdehyde hydro-lyase (adding pyruvate and cyclizing), EC 4.3.3.7, 4.2.1.52
   Pyruvate + L-Aspartate4-semialdehyde → H+ + H2O + (2S,4S)-4-Hydroxy-2,3,4,5-tetrahydrodipicolinate  (cytosol)
   Genes: NC_017080_1_817646_818497

4. 2,3,4,5-Tetrahydrodipicolinate:NAD+ oxidoreductase, EC 1.17.1.8, 1.3.1.26
   H+ + NADH + (2S,4S)-4-Hydroxy-2,3,4,5-tetrahydrodipicolinate → H2O + NAD + tetrahydrodipicolinate  (cytosol)

5. 2,3,4,5-Tetrahydrodipicolinate:NADP+ oxidoreductase, EC 1.17.1.8, 1.3.1.26
   H+ + NADPH + (2S,4S)-4-Hydroxy-2,3,4,5-tetrahydrodipicolinate → H2O + NADP + tetrahydrodipicolinate  (cytosol)

6. LL-2,6-Diaminoheptanedioate 2-epimerase, EC 5.1.1.7
   LL-2,6-Diaminopimelate ⇌ meso-2,6-Diaminopimelate  (cytosol)

7. meso-2,6-diaminoheptanedioate carboxy-lyase (L-lysine-forming), EC 4.1.1.20
   H+ + meso-2,6-Diaminopimelate → CO2 + L-Lysine  (cytosol)

8. LL-2,6-diaminoheptanedioate:2-oxoglutarate aminotransferase, EC 2.6.1.83
   2-Oxoglutarate + LL-2,6-Diaminopimelate → H+ + H2O + L-Glutamate + tetrahydrodipicolinate  (cytosol)
   Genes: NC_017080_1_1375443_1376663